24_shewanella_putrefaciens_gca_900636855 (hariszaf/metabolic_toy_model): Lysine biosynthesis
Organism: an organism or community that the file does not name
11 reactions and 8 genes.
The model file names no subsystems; reactions are grouped by the subsystem or pathway that their identifiers have in BiGG, VMH, KEGG or MetaCyc, so a group may be only a fragment of its pathway.

- H2O + N-Succinyl-L-2,6-diaminopimelate ⇌ Succinate + LL-2,6-Diaminopimelate in the cytosol. N-Succinyl-LL-2,6-diaminoheptanedioate amidohydrolase (EC 3.5.1.18), encoded by ENSB:PsgmEsVBrBbF17M.
- LL-2,6-Diaminopimelate ⇌ meso-2,6-Diaminopimelate in the cytosol. LL-2,6-Diaminoheptanedioate 2-epimerase (EC 5.1.1.7), encoded by ENSB:MGbgGmvbvajiP2A.
- ATP + meso-2,6-Diaminopimelate + UDP-N-acetylmuramoyl-L-alanyl-D-glutamate → ADP + Phosphate + H+ + UDP-N-acetylmuramoyl-L-alanyl-D-gamma-glutamyl-meso-2-6-diaminopimelate in the cytosol. UDP-N-acetylmuramoyl-L-alanyl-D-glutamate:(L)-meso-2,6-diaminoheptanedioate gamma-ligase (ADP-forming) (EC 6.3.2.13), encoded by ENSB:O6WBPrvtJqcou58.
- ATP + Ala-Ala + UDP-N-acetylmuramoyl-L-alanyl-D-gamma-glutamyl-meso-2-6-diaminopimelate → ADP + Phosphate + H+ + UDP-N-acetylmuramoyl-L-alanyl-D-glutamyl-6-carboxy-L-lysyl-D-alanyl- D-alanine in the cytosol. UDP-N-acetylmuramoyl-L-alanyl-D-glutamyl-meso-2,6-diaminoheptanedioate:D-alanyl-D-alanine ligase(ADP-forming) (EC 6.3.2.10, 6.3.2.15), encoded by ENSB:LXeHRPuZGq1wBzZ.
- H+ + meso-2,6-Diaminopimelate → CO2 + L-Lysine in the cytosol. meso-2,6-diaminoheptanedioate carboxy-lyase (L-lysine-forming) (EC 4.1.1.20), encoded by ENSB:s6vFs1doU_Iz6Uh.
- Pyruvate + L-Aspartate4-semialdehyde ⇌ H2O + H+ + (2S,4S)-4-Hydroxy-2,3,4,5-tetrahydrodipicolinate in the cytosol. L-aspartate-4-semialdehyde hydro-lyase [adding pyruvate and cyclizing; (2S,4S)-4-hydroxy-2,3,4,5-tetrahydrodipicolinate-forming] (EC 4.3.3.7), encoded by ENSB:wzYLV66owKIQ8h8.
- H2O + NADP + tetrahydrodipicolinate ⇌ NADPH + H+ + (2S,4S)-4-Hydroxy-2,3,4,5-tetrahydrodipicolinate in the cytosol. 2,3,4,5-tetrahydrodipicolinate:NADP+ 4-oxidoreductase, encoded by ENSB:lqnAJqcRPhLAMlT.
- H2O + NAD + tetrahydrodipicolinate ⇌ NADH + H+ + (2S,4S)-4-Hydroxy-2,3,4,5-tetrahydrodipicolinate in the cytosol. 2,3,4,5-tetrahydrodipicolinate:NAD+ 4-oxidoreductase (EC 1.17.1.8), encoded by ENSB:lqnAJqcRPhLAMlT.
- L-2-Amino-6-oxopimelate → H2O + H+ + tetrahydrodipicolinate in the cytosol. rxn03012 (EC 3.5.99.-), no gene assigned.
- H2O + Succinyl-CoA + tetrahydrodipicolinate → CoA + N-Succinyl-L-2-amino-6-oxopimelate in the cytosol. Succinyl-CoA:2,3,4,5-tetrahydropyridine-2,6-dicarboxylate N-succinyltransferase (EC 2.3.1.117), encoded by ENSB:b915vNE1rV719bR.
- NADP + tetrahydrodipicolinate ⇌ NADPH + H+ + Dihydrodipicolinate in the cytosol. 2,3,4,5-Tetrahydrodipicolinate:NADP+ oxidoreductase (EC 1.3.1.26), encoded by ENSB:lqnAJqcRPhLAMlT.

Genes: ENSB:MGbgGmvbvajiP2A, ENSB:O6WBPrvtJqcou58, ENSB:s6vFs1doU_Iz6Uh, ENSB:LXeHRPuZGq1wBzZ, ENSB:b915vNE1rV719bR, ENSB:lqnAJqcRPhLAMlT, ENSB:PsgmEsVBrBbF17M, ENSB:wzYLV66owKIQ8h8